One subsystem of 778 (emmaatlls/git_repository_emma), a genome-scale metabolic model of an organism or community that the file does not name: 82 reactions and 3 genes.
The model file names no subsystems; reactions are grouped by the subsystem or pathway that their identifiers have in BiGG, VMH, KEGG or MetaCyc, so a group may be only a fragment of its pathway.

reaction | equation | compartment | EC | gene rule | PMID
3 Hydroxyacyl ACPCoA Transacylase | (R)-3-Hydroxytetradecanoyl-[acyl-carrier protein] + CoA <-> Acyl carrier protein + (R)-3-hydroxytetradecanoyl-coa | cytosol | - | - | -
3 hydroxyacyl Coa dehydratase   3R  3 hydroxytetradecanoyl CoA | (R)-3-hydroxytetradecanoyl-coa <-> H2O + Trans-Tetradec-2-enoyl-CoA | cytosol | - | CMBLPF_03616 | -
R hydroxy acyl CoA thioesterase  C140 | (R)-3-hydroxytetradecanoyl-coa + H2O -> 3 Hydroxytetradecanoic acid + CoA + H+ | cytosol | - | CMBLPF_03960 | -
R 3 Hydroxyacid Acyl CoA Synthetase  C140 | 3 Hydroxytetradecanoic acid + ATP + CoA -> (R)-3-hydroxytetradecanoyl-coa + AMP + Diphosphate | cytosol | - | CMBLPF_00507 | -
R 3 Hydroxyacid Acyl CoA Synthetase  C40 | ATP + (R)-3-Hydroxybutanoate + CoA -> (R)-3-Hydroxybutyryl-CoA + AMP + Diphosphate | cytosol | - | CMBLPF_00507 | -
3 Hydroxy 4 Acetylthiobutanoyl CoA Hydrolase | 3 Hydroxy 4 acetylthiobutanyl CoA + H2O -> 3 Hydroxy 4 acetylthiobutanoic acid + CoA + H+ | cytosol | - | CMBLPF_03960 | -
3R  3 Hydroxyacyl CoANADP oxidoreductase | 3-Oxodecanoyl-CoA + H+ + NADPH <-> (R)-Hydroxydecanoyl-CoA + NADP+ | cytosol | 1.1.1.36 | - | -
3 hydroxyacyl Coa dehydratase   3R  3 hydroxydecanoyl CoA | (R)-Hydroxydecanoyl-CoA <-> Trans-Dec-2-enoyl-CoA + H2O | cytosol | - | CMBLPF_03616 | -
R hydroxy acyl CoA thioesterase  C100 | (R)-Hydroxydecanoyl-CoA + H2O -> 3 hydroxydecanoic acid + CoA + H+ | cytosol | - | CMBLPF_03960 | -
R 3 Hydroxyacid Acyl CoA Synthetase  C100 | 3 hydroxydecanoic acid + ATP + CoA -> (R)-Hydroxydecanoyl-CoA + AMP + Diphosphate | cytosol | - | CMBLPF_00507 | -
3R  3 Hydroxyacyl CoANADP oxidoreductase | 3 oxo 4Z decenoyl CoA + H+ + NADPH <-> 3 Hydroxy 4Z decenoyl CoA + NADP+ | cytosol | - | - | -
3 hydroxyacyl Coa dehydratase   R  3 hydroxy  4Z  decenyl CoA | 3 Hydroxy 4Z decenoyl CoA <-> 2 trans 4 cis decadienoyl CoA + H2O | cytosol | - | CMBLPF_03616 | -
R hydroxy phenyl acyl CoA thioesterase  C101 | 3 Hydroxy 4Z decenoyl CoA + H2O -> 3 Hydroxy 4Z decenic acid + CoA + H+ | cytosol | - | CMBLPF_03960 | -
R 3 Hydroxyacid Acyl CoA Synthetase  C101 | 3 Hydroxy 4Z decenic acid + ATP + CoA -> 3 Hydroxy 4Z decenoyl CoA + AMP + Diphosphate | cytosol | - | CMBLPF_00507 | -
3R  3 Hydroxyacyl CoANADP oxidoreductase | 3 oxoheptanoyl CoA + H+ + NADPH <-> 3 Hydroxyheptanoyl CoA + NADP+ | cytosol | - | - | -
3 hydroxyacyl Coa dehydratase   3R  3 hydroxyheptanoyl CoA | 3 Hydroxyheptanoyl CoA <-> H2O + Hep 2 enoyl CoA | cytosol | - | CMBLPF_03616 | -
R hydroxy acyl CoA thioesterase  C70 | 3 Hydroxyheptanoyl CoA + H2O -> 3 hydroxyheptanoic acid + CoA + H+ | cytosol | - | CMBLPF_03960 | -
R 3 Hydroxyacid Acyl CoA Synthetase  C70 | 3 hydroxyheptanoic acid + ATP + CoA -> 3 Hydroxyheptanoyl CoA + AMP + Diphosphate | cytosol | - | CMBLPF_00507 | -
R  Hydroxyacyl CoANADP oxidoreductase | 3 Oxophenyldecanoyl CoA + H+ + NADPH <-> 3 Hydroxyphenyldecanoyl CoA + NADP+ | cytosol | - | - | -
3 hydroxyacyl Coa dehydratase   3R  3 hydroxyphenyldecanoyl CoA | 3 Hydroxyphenyldecanoyl CoA <-> H2O + Phenyl deca 2 enoyl CoA | cytosol | - | CMBLPF_03616 | -
R hydroxy phenyl acyl CoA thioesterase  Phenyl C100 | 3 Hydroxyphenyldecanoyl CoA + H2O -> 3 Hydroxy 10 phenyldecanoic acid + CoA + H+ | cytosol | - | CMBLPF_03960 | -
R 3 Hydroxyacid Acyl CoA Synthetase  Phenyl C100 | 3 Hydroxy 10 phenyldecanoic acid + ATP + CoA -> 3 Hydroxyphenyldecanoyl CoA + AMP + Diphosphate | cytosol | - | CMBLPF_00507 | -
R  Hydroxyacyl CoANADP oxidoreductase | 3 Oxophenylheptanoyl CoA + H+ + NADPH <-> 3 Hydroxyphenylheptanoyl CoA + NADP+ | cytosol | - | - | -
3 hydroxyacyl Coa dehydratase   3R  3 hydroxyphenylheptanoyl CoA | 3 Hydroxyphenylheptanoyl CoA <-> H2O + Phenyl hepta 2 enoyl CoA | cytosol | - | CMBLPF_03616 | -
R hydroxy phenyl acyl CoA thioesterase  Phenyl C70 | 3 Hydroxyphenylheptanoyl CoA + H2O -> 3 Hydroxy 7 phenylheptanoic acid + CoA + H+ | cytosol | - | CMBLPF_03960 | -
R 3 Hydroxyacid Acyl CoA Synthetase  Phenyl C70 | 3 Hydroxy 7 phenylheptanoic acid + ATP + CoA -> 3 Hydroxyphenylheptanoyl CoA + AMP + Diphosphate | cytosol | - | CMBLPF_00507 | -
R  Hydroxyacyl CoANADP oxidoreductase | 3 Oxophenyloctanoyl CoA + H+ + NADPH <-> 3 Hydroxyphenyloctanoyl CoA + NADP+ | cytosol | - | - | -
3 hydroxyacyl Coa dehydratase   3R  3 hydroxyphenyloctanoyl CoA | 3 Hydroxyphenyloctanoyl CoA <-> H2O + Phenyl octa 2 enoyl CoA | cytosol | - | CMBLPF_03616 | -
R hydroxy phenyl acyl CoA thioesterase  Phenyl C80 | 3 Hydroxyphenyloctanoyl CoA + H2O -> 3 Hydroxy 8 phenyloctanoic acid + CoA + H+ | cytosol | - | CMBLPF_03960 | -
R 3 Hydroxyacid Acyl CoA Synthetase  Phenyl C80 | 3 Hydroxy 8 phenyloctanoic acid + ATP + CoA -> 3 Hydroxyphenyloctanoyl CoA + AMP + Diphosphate | cytosol | - | CMBLPF_00507 | -
R  Hydroxyacyl CoANADP oxidoreductase | 3 Oxophenylnonanoyl CoA + H+ + NADPH <-> 3 Hydroxyphenylnonanoyl CoA + NADP+ | cytosol | - | - | -
3 hydroxyacyl Coa dehydratase   3R  3 hydroxyphenylnonanoyl CoA | 3 Hydroxyphenylnonanoyl CoA <-> H2O + Phenyl nona 2 enoyl CoA | cytosol | - | CMBLPF_03616 | -
R hydroxy phenyl acyl CoA thioesterase  Phenyl C90 | 3 Hydroxyphenylnonanoyl CoA + H2O -> 3 Hydroxy 9 phenylnonanoic acid + CoA + H+ | cytosol | - | CMBLPF_03960 | -
R 3 Hydroxyacid Acyl CoA Synthetase  Phenyl C90 | 3 Hydroxy 9 phenylnonanoic acid + ATP + CoA -> 3 Hydroxyphenylnonanoyl CoA + AMP + Diphosphate | cytosol | - | CMBLPF_00507 | -
R 3 Hydroxyacid Acyl CoA Synthetase  C120 | 3 Hydroxydodecanoic acid + ATP + CoA -> (R)-3-Hydroxydodecanoyl-CoA + AMP + Diphosphate | cytosol | - | CMBLPF_00507 | -
3 hydroxyacyl Coa dehydratase   3R  3 hydroxydodecanoyl CoA | (R)-3-Hydroxydodecanoyl-CoA <-> Trans-Dodec-2-enoyl-CoA + H2O | cytosol | - | CMBLPF_03616 | -
R hydroxy acyl CoA thioesterase  C120 | (R)-3-Hydroxydodecanoyl-CoA + H2O -> 3 Hydroxydodecanoic acid + CoA + H+ | cytosol | - | CMBLPF_03960 | -
R 3 Hydroxyacid Acyl CoA Synthetase  C121 | 3 Hydroxydodecanoic 5 en acid + ATP + CoA -> (R)-Hydroxydodecanoyl-5-en-CoA + AMP + Diphosphate | cytosol | - | CMBLPF_00507 | -
3 hydroxyacyl Coa dehydratase   3R  3 hydroxy  5Z  dodedecenyl CoA | (R)-Hydroxydodecanoyl-5-en-CoA <-> Trans cis dodedeca 2 5 dienoyl CoA + H2O | cytosol | - | CMBLPF_03616 | -
R hydroxy acyl CoA thioesterase  C121 | (R)-Hydroxydodecanoyl-5-en-CoA + H2O -> 3 Hydroxydodecanoic 5 en acid + CoA + H+ | cytosol | - | CMBLPF_03960 | -
R 3 Hydroxyacid Acyl CoA Synthetase  C121d6 | 3 Hydroxydodecanoic 6 en acid + ATP + CoA -> 3 hydroxy 6Z dodedecenyl CoA + AMP + Diphosphate | cytosol | - | CMBLPF_00507 | -
3 hydroxyacyl Coa dehydratase   R  3 hydroxy  6Z  dodedecenyl CoA | 3 hydroxy 6Z dodedecenyl CoA <-> Trans cis dodedec 2 6 dienoyl CoA + H2O | cytosol | - | CMBLPF_03616 | -
R hydroxy acyl CoA thioesterase  C121d6 | 3 hydroxy 6Z dodedecenyl CoA + H2O -> 3 Hydroxydodecanoic 6 en acid + CoA + H+ | cytosol | - | CMBLPF_03960 | -
R 3 Hydroxyacid Acyl CoA Synthetase  C141 | 3 hydroxy cis myristol 7 en + ATP + CoA -> (R)-3-hydroxy-cis-myristol-7-eoyl-CoA + AMP + Diphosphate | cytosol | - | CMBLPF_00507 | -
3 hydroxyacyl Coa dehydratase   3R  3 hydroxy  7Z  tetradecenyl CoA | (R)-3-hydroxy-cis-myristol-7-eoyl-CoA <-> H2O + Trans cis tetradeca 2 7 dienoyl CoA | cytosol | - | CMBLPF_03616 | -
R hydroxy acyl CoA thioesterase  C141 | (R)-3-hydroxy-cis-myristol-7-eoyl-CoA + H2O -> 3 hydroxy cis myristol 7 en + CoA + H+ | cytosol | - | CMBLPF_03960 | -
R 3 Hydroxyacid Acyl CoA Synthetase  C141 | 3 hydroxy 5Z tetradecenic acid + ATP + CoA -> 3 hydroxy 5Z tetradecenyl CoA + AMP + Diphosphate | cytosol | - | CMBLPF_00507 | -
3 hydroxyacyl Coa dehydratase   3R  3 hydroxy  5Z  tetradecenyl CoA | 3 hydroxy 5Z tetradecenyl CoA <-> H2O + Trans cis tetradeca 2 5 dienoyl CoA | cytosol | - | CMBLPF_03616 | -
R hydroxy acyl CoA thioesterase  C141 | 3 hydroxy 5Z tetradecenyl CoA + H2O -> 3 hydroxy 5Z tetradecenic acid + CoA + H+ | cytosol | - | CMBLPF_03960 | -
R 3 Hydroxyacid Acyl CoA Synthetase  C142 | 3 hydroxy 5Z 8Z tetradecedienic acid + ATP + CoA -> 3 hydroxy 5Z 8Z tetradecedienyl CoA + AMP + Diphosphate | cytosol | - | CMBLPF_00507 | -
3 hydroxyacyl Coa dehydratase   3R  3 hydroxy 5Z 8Z  tetradecedienyl CoA | 3 hydroxy 5Z 8Z tetradecedienyl CoA <-> H2O + Trans cis cis tetradec 2 5 8 trienoyl CoA | cytosol | - | CMBLPF_03616 | -
R hydroxy acyl CoA thioesterase  C142 | 3 hydroxy 5Z 8Z tetradecedienyl CoA + H2O -> 3 hydroxy 5Z 8Z tetradecedienic acid + CoA + H+ | cytosol | - | CMBLPF_03960 | -
R 3 Hydroxyacid Acyl CoA Synthetase  C160 | 3 Hydroxyhexadecanoic acid + ATP + CoA -> 3 Hydroxyhexadecanoyl CoA + AMP + Diphosphate | cytosol | - | CMBLPF_00507 | -
3 hydroxyacyl Coa dehydratase   3R  3 hydroxyhexadecanoyl CoA | 3 Hydroxyhexadecanoyl CoA <-> H2O + Trans-Hexadec-2-enoyl-CoA | cytosol | - | CMBLPF_03616 | -
R hydroxy acyl CoA thioesterase  C160 | 3 Hydroxyhexadecanoyl CoA + H2O -> 3 Hydroxyhexadecanoic acid + CoA + H+ | cytosol | - | CMBLPF_03960 | -
R 3 Hydroxyacid Acyl CoA Synthetase  C50 | 3 Hydroxypentanoic acid + ATP + CoA -> 3 Hydroxpypentoyl CoA + AMP + Diphosphate | cytosol | - | CMBLPF_00507 | -
3 hydroxyacyl Coa dehydratase   3R  3 hydroxypentanoyl CoA | 3 Hydroxpypentoyl CoA <-> H2O + Pent-2-enoyl-CoA | cytosol | - | CMBLPF_03616 | -
R hydroxy acyl CoA thioesterase  C50 | 3 Hydroxpypentoyl CoA + H2O -> 3 Hydroxypentanoic acid + CoA + H+ | cytosol | - | CMBLPF_03960 | -
R 3 Hydroxyacid Acyl CoA Synthetase  C60 | 3 hydroxyhexanoic acid + ATP + CoA -> (R)-Hydroxyhexanoyl-CoA + AMP + Diphosphate | cytosol | - | CMBLPF_00507 | -
3 hydroxyacyl Coa dehydratase   3R  3 hydroxyhexanoyl CoA | (R)-Hydroxyhexanoyl-CoA <-> H2O + Trans-Hex-2-enoyl-CoA | cytosol | - | CMBLPF_03616 | -
R hydroxy acyl CoA thioesterase  C60 | (R)-Hydroxyhexanoyl-CoA + H2O -> 3 hydroxyhexanoic acid + CoA + H+ | cytosol | - | CMBLPF_03960 | -
R 3 Hydroxyacid Acyl CoA Synthetase  C80 | 3 hydroxyoctanoic acid + ATP + CoA -> (R)-Hydroxyoctanoyl-CoA + AMP + Diphosphate | cytosol | - | CMBLPF_00507 | -
3 hydroxyacyl Coa dehydratase   3R  3 hydroxyoctanoyl CoA | (R)-Hydroxyoctanoyl-CoA <-> H2O + Trans-Oct-2-enoyl-CoA | cytosol | - | CMBLPF_03616 | -
R hydroxy acyl CoA thioesterase  C80 | (R)-Hydroxyoctanoyl-CoA + H2O -> 3 hydroxyoctanoic acid + CoA + H+ | cytosol | - | CMBLPF_03960 | -
R 3 Hydroxyacid Acyl CoA Synthetase  C90 | 3 hydroxynonanoic acid + ATP + CoA -> 3 Hydroxynonanoyl CoA + AMP + Diphosphate | cytosol | - | CMBLPF_00507 | -
3 hydroxyacyl Coa dehydratase   3R  3 hydroxynonanoyl CoA | 3 Hydroxynonanoyl CoA <-> H2O + Nona 2 enoyl CoA | cytosol | - | CMBLPF_03616 | -
R hydroxy acyl CoA thioesterase  C90 | 3 Hydroxynonanoyl CoA + H2O -> 3 hydroxynonanoic acid + CoA + H+ | cytosol | - | CMBLPF_03960 | -
R 3 Hydroxyacid Acyl CoA Synthetase  Phenyl C40 | 3 Hydroxyphenylbutanoic acid + ATP + CoA -> 3 Hydroxyphenylbutanoyl CoA + AMP + Diphosphate | cytosol | - | CMBLPF_00507 | -
3 hydroxyacyl Coa dehydratase   3R  3 hydroxyphenylbutanoyl CoA | 3 Hydroxyphenylbutanoyl CoA <-> H2O + 4 Phenyl but 2 enoyl CoA | cytosol | - | CMBLPF_03616 | -
R hydroxy phenyl acyl CoA thioesterase  Phenyl C40 | 3 Hydroxyphenylbutanoyl CoA + H2O -> 3 Hydroxyphenylbutanoic acid + CoA + H+ | cytosol | - | CMBLPF_03960 | -
R 3 Hydroxyacid Acyl CoA Synthetase  Phenyl C50 | 3 Hydroxy 5 phenylpentanoic acic + ATP + CoA -> 3 Hydroxyphenylpentanoyl CoA + AMP + Diphosphate | cytosol | - | CMBLPF_00507 | -
3 hydroxyacyl Coa dehydratase   3R  3 hydroxyphenylpentanoyl CoA | 3 Hydroxyphenylpentanoyl CoA <-> H2O + Phenyl pent 2 enoyl CoA | cytosol | - | CMBLPF_03616 | -
R hydroxy phenyl acyl CoA thioesterase  Phenyl C50 | 3 Hydroxyphenylpentanoyl CoA + H2O -> 3 Hydroxy 5 phenylpentanoic acic + CoA + H+ | cytosol | - | CMBLPF_03960 | -
R 3 Hydroxyacid Acyl CoA Synthetase  Phenyl C60 | 3 Hydroxy 6 phenylhexanoic acid + ATP + CoA -> 3 Hydroxyphenylhexanoyl CoA + AMP + Diphosphate | cytosol | - | CMBLPF_00507 | -
3 hydroxyacyl Coa dehydratase   3R  3 hydroxyphenylhexanoyl CoA | 3 Hydroxyphenylhexanoyl CoA <-> H2O + Phenyl hexa 2 enoyl CoA | cytosol | - | CMBLPF_03616 | -
R hydroxy phenyl acyl CoA thioesterase  Phenyl C60 | 3 Hydroxyphenylhexanoyl CoA + H2O -> 3 Hydroxy 6 phenylhexanoic acid + CoA + H+ | cytosol | - | CMBLPF_03960 | -
R 3 Hydroxyacid Acyl CoA Synthetase  Acetylthio C40 | 3 Hydroxy 4 acetylthiobutanoic acid + ATP + CoA -> 3 Hydroxy 4 acetylthiobutanyl CoA + AMP + Diphosphate | cytosol | - | CMBLPF_00507 | -
3 hydroxyacyl Coa dehydratase   3R  3 hydroxy 4 acetylthiobutanoyl CoA | 3 Hydroxy 4 acetylthiobutanyl CoA <-> 4 acetylthiobut 2 enoyl CoA + H2O | cytosol | - | CMBLPF_03616 | -
R hydroxy acetylthio acyl CoA thioesterase  Acetylthio C40 | 3 Hydroxy 4 acetylthiobutanyl CoA + H2O -> 3 Hydroxy 4 acetylthiobutanoic acid + CoA + H+ | cytosol | - | CMBLPF_03960 | -
R 3 Hydroxyacid Acyl CoA Synthetase  Acetylthio C60 | 3 Hydroxy 6acetylthiohexanoic acid + ATP + CoA -> 3 Hydroxy 6 acetylthiohexanoyl CoA + AMP + Diphosphate | cytosol | - | CMBLPF_00507 | -
3 hydroxyacyl Coa dehydratase   3R  3 hydroxy 6 acetylthiohexanoyl CoA | 3 Hydroxy 6 acetylthiohexanoyl CoA <-> 6 acetylthiohex 2 enoyl CoA + H2O | cytosol | - | CMBLPF_03616 | -
R hydroxy acetylthio acyl CoA thioesterase  Acetylthio C60 | 3 Hydroxy 6 acetylthiohexanoyl CoA + H2O -> 3 Hydroxy 6acetylthiohexanoic acid + CoA + H+ | cytosol | - | CMBLPF_03960 | -

Genes: CMBLPF_00507, CMBLPF_03960, CMBLPF_03616

Subsystem: PHAs Metabolism